D-Arginine and D-ornithine metabolism in Halorhodospira halophila (strain DSM 244 / SL1)
Subsystem of Path2Models BMID000000141905, a genome-scale metabolic model of Halorhodospira halophila (strain DSM 244 / SL1). It holds 3 reactions and 1 gene.
The model assigns no subsystems; reactions are grouped by the KEGG pathway of their KEGG reaction, so a group may be only a fragment of its pathway. Arrows are two-way because the pipeline did not curate directions.

reaction | equation | compartment | EC | gene rule | PMID
D-Arginine:2-oxoglutarate aminotransferase | D-argininium(1+) + a 2-oxocarboxylate <-> 5-guanidino-2-oxopentanoate + a D-amino acid | intracellular | 2.6.1.21 | Hhal_1013 | -
D-Ornithine:2-oxoglutarate aminotransferase | D-ornithinium(1+) + a 2-oxocarboxylate <-> 5-amino-2-oxopentanoic acid zwitterion + a D-amino acid | intracellular | 2.6.1.21 | Hhal_1013 | -
D-Ornithine:oxygen oxidoreductase (deaminating) | NH4(+) + 5-amino-2-oxopentanoic acid zwitterion + hydrogen peroxide <-> D-ornithinium(1+) + H2O + dioxygen | intracellular | 1.4.3.3 | Hhal_1013 | -